UTI89 (AuReMe/MeneVal): 1,3-propanediol biosynthesis (engineered)
Organism: an organism or community that the file does not name
5 reactions and 16 genes.

- D-glucopyranose + ATP → D-glucopyranose 6-phosphate + ADP + H+ in the cytosol. putative NAGC-like transcriptional regulator, encoded by (UTI89_C1781) or (UTI89_C1247) or (UTI89_C2720) or (UTI89_C0670) or (UTI89_C1393) or (UTI89_C1392) or (UTI89_C3652).
- D-glucopyranose 6-phosphate ⇌ β-D-fructofuranose 6-phosphate in the cytosol. glucose-6-phosphate isomerase, encoded by UTI89_C4593.
- ATP + β-D-fructofuranose 6-phosphate → H+ + ADP + β-D-fructose 1,6-bisphosphate in the cytosol. 6-phosphofructokinase II, encoded by (UTI89_C1916) or (UTI89_C4499).
- β-D-fructose 1,6-bisphosphate ⇌ glycerone phosphate + D-glyceraldehyde 3-phosphate in the cytosol. hypothetical protein, encoded by (UTI89_C3308) or (UTI89_C2371) or (UTI89_C1969) or (UTI89_C4005) or (UTI89_C4203).
- glycerone phosphate + NADH + H+ → sn-glycerol 3-phosphate + NAD+ in the cytosol. glycerol-3-phosphate dehydrogenase (NAD+), encoded by UTI89_C4149.

Genes: UTI89_C4149, UTI89_C1916, UTI89_C4499, UTI89_C3308, UTI89_C2371, UTI89_C1969, UTI89_C4005, UTI89_C4203, UTI89_C1781, UTI89_C1247, UTI89_C2720, UTI89_C0670, UTI89_C1393, UTI89_C1392, UTI89_C3652, UTI89_C4593